One subsystem of AGORA2 Porphyromonas gingivalis W83, a genome-scale metabolic model of Porphyromonas gingivalis W83, version 2.01: 10 reactions and 6 genes.
Reactions are grouped by the subsystem they have in other AGORA2 strains.

reaction | equation | compartment | EC | gene rule | PMID
Acetoacetyl Coenzyme A:Acetate Coa-Transferase | Acetoacetate + ATP + CoA → Acetoacetyl-CoA + AMP + Diphosphate | cytoplasm | 6.2.1.16 | 242619.13.peg.1136 or 242619.13.peg.1801 | -
Methylmalonyl-CoA mutase | Succinyl-CoA ⇌ (R)-methylmalonyl-CoA(5-) | cytoplasm | 5.4.99.2 | 242619.13.peg.1635 | -
methylmalonyl-CoA epimerase | (R)-methylmalonyl-CoA(5-) ⇌ (S)-methylmalonyl-CoA(5-) | cytoplasm | 5.1.99.1 | 242619.13.peg.1594 | -
2-Oxobutanoate formate lyase | 2-Oxobutanoate + CoA → Formate + Propanoyl-CoA | cytoplasm | 2.3.1.54 | - | -
2-Methylcitrate Synthase | H2O + Oxaloacetate + Propanoyl-CoA → 2-methylcitrate(3-) + CoA + H+ | cytoplasm | 2.3.3.5 | - | -
2-methylcitrate dehydratase | 2-methylcitrate(3-) → (Z)-but-2-ene-1,2,3-tricarboxylate + H2O | cytoplasm | 4.2.1.79 | - | -
2-Methylisocitrate Dehydratase | (Z)-but-2-ene-1,2,3-tricarboxylate + H2O ⇌ (2S,3R)-3-hydroxybutane-1,2,3-tricarboxylate | cytoplasm | 4.2.1.99 | - | -
methylisocitrate lyase | (2S,3R)-3-hydroxybutane-1,2,3-tricarboxylate ⇌ Pyruvate + Succinate | cytoplasm | 4.1.3.30 | - | -
Phosphate acetyltransferase | phosphate + Propanoyl-CoA → CoA + Propanoyl phosphate | cytoplasm | 2.3.1.8 | 242619.13.peg.1065 | -
Propionate kinase | ADP + Propanoyl phosphate ⇌ ATP + Propionate | cytoplasm | 2.7.2.1 | 242619.13.peg.1064 | -

Subsystem: Propanoate metabolism